One subsystem of The Consensus Genome-Scale Metabolic Model of Yeast (hongzhonglu/digital_cell_course), a genome-scale metabolic model of Saccharomyces cerevisiae S288C: 11 reactions and 54 genes.

- ADP [mitochondrion] + 3 H+ [cytoplasm] + phosphate [mitochondrion] -> ATP [mitochondrion] + 2 H+ [mitochondrion] + H2O [mitochondrion]. ATP synthase (EC 3.6.3.14), encoded by ATP8 and ATP6 and OLI1 and ATP1 and ATP3 and ATP16 and ATP5 and ATP17 and ATP2 and ATP7 and ATP14 and ATP18 and ATP4 and ATP15 and TIM11 and ATP20 and ATP19. PMID 6223276, 10576729.
- diphosphate + H2O -> H+ + 2 phosphate in the cytoplasm. inorganic diphosphatase (EC 3.6.1.1), encoded by IPP1. PMID 8224193.
- diphosphate + H2O -> H+ + 2 phosphate in the mitochondrion. inorganic diphosphatase (EC 3.6.1.1), encoded by PPA2. PMID 1648084.
- H+ [cytoplasm] + NADH [cytoplasm] + ubiquinone-6 [mitochondrion] -> NAD [cytoplasm] + ubiquinol-6 [mitochondrion]. NADH dehydrogenase, cytosolic/mitochondrial (EC 1.6.5.9), encoded by NDE2 or NDE1. PMID 9733747.
- H+ + NADH + ubiquinone-6 -> NAD + ubiquinol-6 in the mitochondrion. NADH:ubiquinone oxidoreductase (EC 1.6.5.9), encoded by NDI1.
- H2O + polyphosphate <-> H+ + 2 phosphate in the vacuole. polyphosphate phosphohydrolase, v (EC 3.6.1.10, 3.6.1.11), encoded by PPX1 or PPN1. Volatile esters and polyphosphate curation (PR #337)
- H2O + polyphosphate <-> H+ + 2 phosphate in the mitochondrion. polyphosphate phosphohydrolase, m (EC 3.6.1.10, 3.6.1.11), encoded by PPX1 or PPN1. Volatile esters and polyphosphate curation (PR #337)
- H2O + polyphosphate <-> H+ + 2 phosphate in the nucleus. polyphosphate phosphohydrolase, n (EC 3.6.1.10, 3.6.1.11), encoded by PPX1 or PPN1. Volatile esters and polyphosphate curation (PR #337)
- ferrocytochrome c [mitochondrion] + 1.266 H+ [mitochondrion] + 0.25 oxygen [mitochondrion] -> ferricytochrome c [mitochondrion] + 0.633 H+ [cytoplasm] + 0.5 H2O [mitochondrion]. ferrocytochrome-c:oxygen oxidoreductase (EC 1.9.3.1), encoded by (COX1 and COX2 and COX3 and COX9 and CYC7 and COX4 and COX13 and COX6 and COX5B and COX12 and COX8 and COX7) or (COX1 and COX2 and COX3 and COX9 and CYC7 and COX4 and COX13 and COX6 and COX12 and COX8 and COX7 and COX5A) or (COX1 and COX2 and COX3 and COX9 and COX4 and COX13 and COX6 and COX5B and CYC1 and COX12 and COX8 and COX7) or (COX1 and COX2 and COX3 and COX9 and COX4 and COX13 and COX6 and CYC1 and COX12 and COX8 and COX7 and COX5A) or (COX1 and COX2 and COX3 and COX9 and COX23 and COX20 and COX18 and COX16 and COX11 and COX19). PMID 21964735. MetaNetX ID curated (PR #220)
- 2 ferricytochrome c [mitochondrion] + 1.266 H+ [mitochondrion] + ubiquinol-6 [mitochondrion] -> 2 ferrocytochrome c [mitochondrion] + 2.532 H+ [cytoplasm] + ubiquinone-6 [mitochondrion]. ubiquinol:ferricytochrome c reductase (EC 1.10.2.2), encoded by (COB and COR1 and QCR7 and RIP1 and CYC7 and QCR6 and QCR9 and QCR10 and QCR8 and CYT1 and QCR2) or (COB and COR1 and QCR7 and RIP1 and QCR6 and QCR9 and QCR10 and QCR8 and CYC1 and CYT1 and QCR2).
- 2 ferricytochrome c [mitochondrion] + 2 thiosulfate [cytoplasm] <-> 2 ferrocytochrome c [mitochondrion] + tetrathionate [cytoplasm]. thiosulfate:ferricytochrome-c oxidoreductase (EC 1.8.2.2), no gene assigned. added after the Biolog update (PR #149); R00029;tetrathionate_S Source | MetaNetX ID curated (PR #220) | KEGG ID curated (PR #220) | model.S(2597,3743) curated (PR #222) | model.S(2598,3743) curated (PR #222)

Genes: ATP8, ATP6, OLI1, ATP1, ATP3, ATP16, ATP5, ATP17, ATP2, ATP7, ATP14, ATP18, ATP4, ATP15, TIM11, ATP20, ATP19, COX1, COX2, COX3, COX9, CYC7, COX4, COX13, COX6, COX5B, COX12, COX8, COX7, COX5A, CYC1, COX23, COX20, COX18, COX16, COX11, COX19, COB, COR1, QCR7, RIP1, QCR6, QCR9, QCR10, QCR8, CYT1, QCR2, IPP1, PPA2, NDE2, NDE1, NDI1, PPX1, PPN1

Subsystem: Oxidative phosphorylation